Cardiolipin Biosynthesis CL(a-13:0/a-21:0/i-12:0/a-13:0)[rac] (SMP0423346)

Organism: Mus musculus
Category: Metabolite Pathway / Metabolic

Description:
Cardiolipin (CL) is an important component of the inner mitochondrial membrane where it constitutes about 20% of the total lipid composition. It is essential for the optimal function of numerous enzymes that are involved in mitochondrial energy metabolism (Wikipedia). Cardiolipin biosynthesis occurs mainly in the mitochondria, but there also exists an alternative synthesis route for CDP-diacylglycerol that takes place in the endoplasmic reticulum. This second route may supplement this pathway. All membrane-localized enzymes are coloured dark green in the image. First, dihydroxyacetone phosphate (or glycerone phosphate) from glycolysis is used by the cytosolic enzyme glycerol-3-phosphate dehydrogenase [NAD(+)] to synthesize sn-glycerol 3-phosphate. Second, the mitochondrial outer membrane enzyme glycerol-3-phosphate acyltransferase esterifies an acyl-group to the sn-1 position of sn-glycerol 3-phosphate to form 1-acyl-sn-glycerol 3-phosphate (lysophosphatidic acid or LPA). Third, the enzyme 1-acyl-sn-glycerol-3-phosphate acyltransferase converts LPA into phosphatidic acid (PA or 1,2-diacyl-sn-glycerol 3-phosphate) by esterifying an acyl-group to the sn-2 position of the glycerol backbone. PA is then transferred to the inner mitochondrial membrane to continue cardiolipin synthesis. Fourth, magnesium-dependent phosphatidate cytidylyltransferase catalyzes the conversion of PA into CDP-diacylglycerol. Fifth, CDP-diacylglycerol--glycerol-3-phosphate 3-phosphatidyltransferase synthesizes phosphatidylglycerophosphate (PGP). Sixth, phosphatidylglycerophosphatase and protein-tyrosine phosphatase dephosphorylates PGP to form phosphatidylglycerol (PG). Last, cardiolipin synthase catalyzes the synthesis of cardiolipin by transferring a phosphatidyl group from a second CDP-diacylglycerol to PG. It requires a divalent metal cation cofactor.

Reactions among these elements:
1. Dihydroxyacetone phosphate + NADH => Glycerol 3-phosphate + NAD; catalyst: Glycerol-3-phosphate dehydrogenase [NAD(+)], cytoplasmic (Gpd1)
2. Anteisotridecanoyl-CoA + Glycerol 3-phosphate => Coenzyme A + LysoPA(a-13:0/0:0); catalyst: Glycerol-3-phosphate acyltransferase
3. LysoPA(a-13:0/0:0) + Anteisoheneicosanoyl-CoA => PA(a-13:0/a-21:0) + Coenzyme A; catalyst: 1-Acyl-sn-glycerol-3-phosphate acyltransferase epsilon
4. Cytidine triphosphate + PA(a-13:0/a-21:0) => Pyrophosphate + CDP-DG(a-13:0/a-21:0); catalyst: Phosphatidate cytidylyltransferase 2
5. CDP-DG(a-13:0/a-21:0) + Glycerol 3-phosphate => PGP(a-13:0/a-21:0) + Cytidine monophosphate; catalyst: CDP-diacylglycerol--glycerol-3-phosphate 3-phosphatidyltransferase, mitochondrial

Proteins:
Glycerol-3-phosphate dehydrogenase [NAD(+)], cytoplasmic (Gpd1, P13707); Glycerol-3-phosphate dehydrogenase [NAD(+)], cytoplasmic (Gpd1, Q5DTS5); 1-Acyl-sn-glycerol-3-phosphate acyltransferase epsilon (Agpat5, Q9D1E8); 1-acyl-sn-glycerol-3-phosphate acyltransferase epsilon (Agpat5, Q8CGN6); Phosphatidate cytidylyltransferase 2 (Cds2, Q99L43); Phosphatidate cytidylyltransferase 2 (Cds2, Q6NSU1); CDP-diacylglycerol--glycerol-3-phosphate 3-phosphatidyltransferase, mitochondrial (Pgs1, Q8BHF7); CDP-diacylglycerol--glycerol-3-phosphate 3-phosphatidyltransferase, mitochondrial (Pgs1, Q8R4R7); Phosphatidylglycerophosphatase and protein-tyrosine phosphatase 1 (Ptpmt1, Q66GT5); Phosphatidylglycerophosphatase and protein-tyrosine phosphatase 1 (Ptpmt1, Q9D622); Glycerol-3-phosphate acyltransferase; Cardiolipin synthase

Genes in the diagram:
Gpam, Crls1

Metabolites:
Anteisoheneicosanoyl-CoA; Anteisotridecanoyl-CoA; CDP-DG(a-13:0/a-21:0); CDP-DG(i-12:0/a-13:0); Coenzyme A; Cytidine monophosphate; Cytidine triphosphate; Dihydroxyacetone phosphate; Glycerol 3-phosphate; Hydrogen Ion; LysoPA(a-13:0/0:0); NAD; NADH; PA(a-13:0/a-21:0); PG(16:0/16:0); PGP(a-13:0/a-21:0); Phosphate; Pyrophosphate; Water

References:
PMID 3027100, PMID 3755721, PMID 3015943, PMID 1721057, PMID 16682971, PMID 16141072